Vitamin B12 metabolism in Roseburia nov ERR171282
Subsystem of AGORA2 Roseburia nov ERR171282, a genome-scale metabolic model of Roseburia nov ERR171282, version 2.01. It holds 23 reactions and 15 genes.

reaction | equation | compartment | EC | gene rule | PMID
CBIAT: Cobinamide adenyltransferase | ATP + Cobinamide + H+ <-> Adenosyl cobinamide + triphosphate(5-) | cytosol | 2.5.1.17 | ERR171282.contigs.RAST.CDS.2423 or ERR171282.contigs.RAST.CDS.185 | -
ADOCBIK: Adenosyl cobinamide kinase | Adenosyl cobinamide + ATP -> Adenosyl cobinamide phosphate + ADP + H+ | cytosol | 2.7.1.156 | ERR171282.contigs.RAST.CDS.1446 | -
ACBIPGT: Adenosyl cobinamide phosphate guanyltransferase | Adenosyl cobinamide phosphate + GTP + H+ -> Adenosine-GDP-cobinamide + Diphosphate | cytosol | 2.7.1.156 | ERR171282.contigs.RAST.CDS.1446 | -
ADOCBLS: Adenosylcobalamin 5-phosphate synthase | Adenosine-GDP-cobinamide + N1-(alpha-D-ribosyl)-5,6-dimethylbenzimidazole -> Adenosylcobalamin + GMP + H+ | cytosol | 3.1.3.73 | ERR171282.contigs.RAST.CDS.1445 | -
ADOCBIK2: Adenosyl cobinamide kinase (GTP) | Adenosyl cobinamide + GTP -> Adenosyl cobinamide phosphate + GDP + H+ | cytosol | 2.7.1.156 | ERR171282.contigs.RAST.CDS.1446 | -
CPC8MM: precorrin-8X methylmutase | cobalt-precorrin 8 <-> Cobyrinate | cytosol | 5.4.1.2 | ERR171282.contigs.RAST.CDS.1440 | -
CPPPGO2: Oxygen Independent coproporphyrinogen-III oxidase | 2 S-Adenosyl-L-methionine + Coproporphyrinogen III -> 2 CO2 + 2 5-Deoxyadenosine + 2 L-methionine + Protoporphyrinogen IX | cytosol | 1.3.99.22 | - | -
CYRDAAT: cob(I)yrinic acid a,c-diamide adenosyltransferase | ATP + Cob(I)yrinate a,c diamide + H+ -> Adenosyl cobyrinate diamide + triphosphate(5-) | cytosol | 2.5.1.17 | ERR171282.contigs.RAST.CDS.185 or ERR171282.contigs.RAST.CDS.2423 | -
ADCYRS: adenosylcobyric acid synthase (glutamine-hydrolysing) | Adenosyl cobyrinate diamide + 4 ATP + 4 L-glutamine + 4 H2O -> adenosyl-cobyric acid + 4 ADP + 4 L-glutamate + 4 H+ + 4 phosphate | cytosol | 6.3.5.10 | ERR171282.contigs.RAST.CDS.1448 | -
ADCPS1: adenosylcobinamide-phosphate synthase | adenosyl-cobyric acid + 1-Aminopropan-2-ol + ATP -> Adenosyl cobinamide + ADP + H+ + phosphate | cytosol | 6.3.1.10 | ERR171282.contigs.RAST.CDS.1442 | -
ADCPS2: adenosylcobinamide-phosphate synthase | adenosyl-cobyric acid + D-1-Aminopropan-2-ol O-phosphate + ATP -> Adenosyl cobinamide phosphate + ADP + H+ + phosphate | cytosol | 6.3.1.10 | ERR171282.contigs.RAST.CDS.1442 | -
PC17M: precorrin-3B C17-methyltransferase | S-Adenosyl-L-methionine + Precorrin 3B -> S-Adenosyl-L-homocysteine + 3 H+ + Precorrin 4 | cytosol | 2.1.1.131 | ERR171282.contigs.RAST.CDS.327 | -
P1CM: S adenosyl L methionine precorrin 1 C methyltransferase | S-Adenosyl-L-methionine + Precorrin 1 <-> S-Adenosyl-L-homocysteine + dihydrosirohydrochlorin | cytosol | - | ERR171282.contigs.RAST.CDS.200 | -
UPP3MT3: S adenosyl L methionine uroporphyrinogen III C methyltransferase | S-Adenosyl-L-methionine + Uroporphyrinogen III <-> S-Adenosyl-L-homocysteine + H+ + Precorrin 1 | cytosol | - | ERR171282.contigs.RAST.CDS.200 | -
PC20M: precorrin-2 C20-methyltransferase | S-Adenosyl-L-methionine + dihydrosirohydrochlorin -> S-Adenosyl-L-homocysteine + H+ + Precorrin 3 A | cytosol | 2.1.1.130 | ERR171282.contigs.RAST.CDS.1231 | -
PC11M: precorrin-4 C11-methyltransferase | S-Adenosyl-L-methionine + Precorrin 4 -> S-Adenosyl-L-homocysteine + H+ + Precorrin 5 | cytosol | 2.1.1.133 | ERR171282.contigs.RAST.CDS.1427 | -
PC8XM: precorrin-8X methylmutase | H+ + Precorrin 8 -> Hydrogenobyrinate | cytosol | 5.4.1.2 | ERR171282.contigs.RAST.CDS.1440 | -
RZ5PP: alpha-ribazole 5-phosphate phosphatase | N1-(5-Phospho-alpha-D-ribosyl)-5,6-dimethylbenzimidazole + H2O -> phosphate + N1-(alpha-D-ribosyl)-5,6-dimethylbenzimidazole | cytosol | 3.1.3.- | ERR171282.contigs.RAST.CDS.1443 | -
SHCHCC2: sirohydrochlorin cobaltochelatase, irreversible | Co2+ + sirohydrochlorin -> cobalt-precorrin 2 + H+ | cytosol | 4.99.1.3 | ERR171282.contigs.RAST.CDS.1452 or ERR171282.contigs.RAST.CDS.1453 | -
CPC2MT: precorrin-2 C20-methyltransferase | S-Adenosyl-L-methionine + cobalt-precorrin 2 -> S-Adenosyl-L-homocysteine + cobalt-precorrin 3 + H+ | cytosol | 2.1.1.130 | ERR171282.contigs.RAST.CDS.1231 | -
CPC3MT: precorrin-3B C17-methyltransferase | S-Adenosyl-L-methionine + cobalt-precorrin 3 -> S-Adenosyl-L-homocysteine + cobalt-precorrin 4 | cytosol | 2.1.1.131 | ERR171282.contigs.RAST.CDS.327 | -
CPC4MT: precorrin-4 C11-methyltransferase | S-Adenosyl-L-methionine + cobalt-precorrin 4 -> S-Adenosyl-L-homocysteine + cobalt-precorrin 5 + H+ | cytosol | 2.1.1.133 | ERR171282.contigs.RAST.CDS.1427 | -
THRPD: threonine-phosphate decarboxylase | H+ + L-Threonine O-3-phosphate -> D-1-Aminopropan-2-ol O-phosphate + CO2 | cytosol | 4.1.1.81 | ERR171282.contigs.RAST.CDS.1441 | -